EMBL GEMs Desulfovibrio legallii KHC7: Pyrimidine metabolism
Organism: Desulfovibrio legallii KHC7
3 reactions and 2 genes.
The model file names no subsystems; reactions are grouped by the subsystem or pathway that their identifiers have in BiGG, VMH, KEGG or MetaCyc, so a group may be only a fragment of its pathway.

- DCMP + H+ + H2O <=> DUMP + Ammonium in the cytosol. DCMP deaminase (EC 3.5.4.12), encoded by WP_092154004.1.
- Cytidine + ITP => CMP + H+ + IDP in the cytosol. ITP:cytidine 5'-phosphotransferase (EC 2.7.1.48), no gene assigned.
- H+ + IDP + Phosphoenolpyruvate => ITP + Pyruvate in the cytosol. Pyruvate kinase(5) (EC 2.7.1.40), encoded by WP_092153347.1.